A KEGG organism pathway
Organism: Candidatus Tremblaya princeps PCVAL (Prokaryotes > Bacteria > Betaproteobacteria > Tremblayella)
Genes are placed on KEGG's reference pathway by orthology. The organism may not use every step.
Only part of this genome's gene assignments is listed here.

[Reaction sequence 1]
Step 1: 3-Methyl-2-oxobutanoic acid + Acetyl-CoA => alpha-Isopropylmalate. alpha-Isopropylmalate + CoA <=> Acetyl-CoA + 3-Methyl-2-oxobutanoic acid + H2O (R01213, EC 2.3.3.13). Catalysed by 2-isopropylmalate synthase: leuA (TCP_028).
Step 2: alpha-Isopropylmalate => (2R,3S)-3-Isopropylmalate. alpha-Isopropylmalate <=> 2-Isopropylmaleate + H2O (R03968, EC 4.2.1.33). Catalysed by 3-isopropylmalate/(R)-2-methylmalate dehydratase large subunit: leuC (TCP_137); 3-isopropylmalate/(R)-2-methylmalate dehydratase small subunit: leuD (TCP_138). Then: (2R,3S)-3-Isopropylmalate <=> 2-Isopropylmaleate + H2O (R04001, EC 4.2.1.33). Catalysed by 3-isopropylmalate/(R)-2-methylmalate dehydratase large subunit: leuC; 3-isopropylmalate/(R)-2-methylmalate dehydratase small subunit: leuD.
Step 3: (2R,3S)-3-Isopropylmalate => 4-Methyl-2-oxopentanoate. (2R,3S)-3-Isopropylmalate + NAD+ <=> (2S)-2-Isopropyl-3-oxosuccinate + NADH + H+ (R04426, EC 1.1.1.85). Catalysed by 3-isopropylmalate dehydrogenase: leuB (TCP_139). Then: 4-Methyl-2-oxopentanoate + CO2 <=> (2S)-2-Isopropyl-3-oxosuccinate (R01652). Non-enzymatic.

[Reaction sequence 2 (genes listed for only part of it)]
Step 1: Pyruvate => (S)-2-Acetolactate. (S)-2-Acetolactate + CO2 <=> 2 Pyruvate (R00226, EC 2.2.1.6). Catalysed by acetolactate synthase I/II/III large subunit: ilvI (TCP_026).
Step 2: (S)-2-Acetolactate <=> 3-Hydroxy-3-methyl-2-oxobutanoic acid (R05071, EC 1.1.1.86). Catalysed by ketol-acid reductoisomerase: ilvC (TCP_027).
Step 3: 3-Hydroxy-3-methyl-2-oxobutanoic acid => (R)-2,3-Dihydroxy-3-methylbutanoate. (R)-2,3-Dihydroxy-3-methylbutanoate + NADP+ <=> 3-Hydroxy-3-methyl-2-oxobutanoic acid + NADPH + H+ (R04440, EC 1.1.1.86). Catalysed by ketol-acid reductoisomerase: ilvC.
* Alternative to steps 2-3: (S)-2-Acetolactate => (R)-2,3-Dihydroxy-3-methylbutanoate. (R)-2,3-Dihydroxy-3-methylbutanoate + NADP+ <=> (S)-2-Acetolactate + NADPH + H+ (R04439, EC 1.1.1.86). Catalysed by ketol-acid reductoisomerase: ilvC.
Step 4: (R)-2,3-Dihydroxy-3-methylbutanoate => 3-Methyl-2-oxobutanoic acid. (R)-2,3-Dihydroxy-3-methylbutanoate <=> 3-Methyl-2-oxobutanoic acid + H2O (R04441, EC 4.2.1.9). Catalysed by dihydroxy-acid dehydratase: ilvD (TCP_009).
Step 5: 3-Methyl-2-oxobutanoic acid <=> L-Valine. Reaction R01214.
Step 6: New starting compound: 2-Oxobutanoate => (S)-2-Aceto-2-hydroxybutanoate. Pyruvate + 2-Oxobutanoate <=> (S)-2-Aceto-2-hydroxybutanoate + CO2 (R08648, EC 2.2.1.6). Catalysed by acetolactate synthase I/II/III large subunit: ilvI.
Step 7: (S)-2-Aceto-2-hydroxybutanoate <=> (R)-3-Hydroxy-3-methyl-2-oxopentanoate (R05069, EC 1.1.1.86). Catalysed by ketol-acid reductoisomerase: ilvC.
Step 8: (R)-3-Hydroxy-3-methyl-2-oxopentanoate => (R)-2,3-Dihydroxy-3-methylpentanoate. (R)-2,3-Dihydroxy-3-methylpentanoate + NADP+ <=> (R)-3-Hydroxy-3-methyl-2-oxopentanoate + NADPH + H+ (R05068, EC 1.1.1.86). Catalysed by ketol-acid reductoisomerase: ilvC.
Step 9: (R)-2,3-Dihydroxy-3-methylpentanoate => (S)-3-Methyl-2-oxopentanoic acid. (R)-2,3-Dihydroxy-3-methylpentanoate <=> (S)-3-Methyl-2-oxopentanoic acid + H2O (R05070, EC 4.2.1.9). Catalysed by dihydroxy-acid dehydratase: ilvD.
Step 10: (S)-3-Methyl-2-oxopentanoic acid <=> L-Isoleucine. Reaction R02199.

[Reaction sequence 3 (genes listed for only part of it)]
Step 1: Pyruvate => (R)-2-Methylmalate. Reaction R07399.
Step 2: (R)-2-Methylmalate => 2-Methylmaleate. (R)-2-Methylmalate <=> 2-Methylmaleate + H2O (R03896, EC 4.2.1.35). Catalysed by 3-isopropylmalate/(R)-2-methylmalate dehydratase large subunit: leuC; 3-isopropylmalate/(R)-2-methylmalate dehydratase small subunit: leuD.
Step 3: 2-Methylmaleate => D-erythro-3-Methylmalate. 2-Methylmaleate + H2O <=> D-erythro-3-Methylmalate (R03898, EC 4.2.1.35). Catalysed by 3-isopropylmalate/(R)-2-methylmalate dehydratase large subunit: leuC; 3-isopropylmalate/(R)-2-methylmalate dehydratase small subunit: leuD.
Step 4: D-erythro-3-Methylmalate => 2-Oxobutanoate. 2-Oxobutanoate + CO2 + NADH + H+ <=> D-erythro-3-Methylmalate + NAD+ (R00994, EC 1.1.1.85). Catalysed by 3-isopropylmalate dehydrogenase: leuB.

[Further reactions]
* L-Aspartate => 4-Phospho-L-aspartate. ATP + L-Aspartate <=> ADP + 4-Phospho-L-aspartate (R00480, EC 2.7.2.4). Catalysed by aspartate kinase: lysC (TCP_057).
* alpha-Isopropylmalate => (2R,3S)-3-Isopropylmalate. (2R,3S)-3-Isopropylmalate <=> alpha-Isopropylmalate (R10170, EC 4.2.1.33). Catalysed by 3-isopropylmalate/(R)-2-methylmalate dehydratase large subunit: leuC; 3-isopropylmalate/(R)-2-methylmalate dehydratase small subunit: leuD.
* (2R,3S)-3-Isopropylmalate => 4-Methyl-2-oxopentanoate. (2R,3S)-3-Isopropylmalate + NAD+ <=> 4-Methyl-2-oxopentanoate + CO2 + NADH + H+ (R10052, EC 1.1.1.85). Catalysed by 3-isopropylmalate dehydrogenase: leuB.
* 2-(2'-Methylthio)ethylmalic acid <=> 3-(2'-Methylthio)ethylmalic acid (R08620, EC 4.2.1.170). Catalysed by 3-isopropylmalate/(R)-2-methylmalate dehydratase large subunit: leuC.
* 2-(3'-Methylthio)propylmalic acid <=> 3-(3'-Methylthio)propylmalic acid (R08624, EC 4.2.1.170). Catalysed by 3-isopropylmalate/(R)-2-methylmalate dehydratase large subunit: leuC.
* 2-(4'-Methylthio)butylmalic acid <=> 3-(4'-Methylthio)butylmalic acid (R08628, EC 4.2.1.170). Catalysed by 3-isopropylmalate/(R)-2-methylmalate dehydratase large subunit: leuC.
* 2-(5'-Methylthio)pentylmalic acid <=> 3-(5'-Methylthio)pentylmalic acid (R08634, EC 4.2.1.170). Catalysed by 3-isopropylmalate/(R)-2-methylmalate dehydratase large subunit: leuC.
* 2-(6'-Methylthio)hexylmalic acid <=> 3-(6'-Methylthio)hexylmalic acid (R08641, EC 4.2.1.170). Catalysed by 3-isopropylmalate/(R)-2-methylmalate dehydratase large subunit: leuC.
* 2-(7'-Methylthio)heptylmalic acid <=> 3-(7'-Methylthio)heptylmalic acid (R08645, EC 4.2.1.170). Catalysed by 3-isopropylmalate/(R)-2-methylmalate dehydratase large subunit: leuC.

The pathway described above: 2-Oxocarboxylic acid metabolism - Candidatus Tremblaya princeps PCVAL
KEGG pathway tpq01210
Class: Pathway map

[Modules complete in this genome]
* Leucine biosynthesis, 2-oxoisovalerate => 2-oxoisocaproate (M00432)
